One subsystem of AGORA2 Escherichia coli KTE98, a genome-scale metabolic model of Escherichia coli KTE98, version 2.01: 26 reactions and 43 genes.

1. aconitase (half-reaction A, Citrate hydro-lyase), EC 4.2.1.3
   Citrate <=> cis-Aconitate + H2O  (cytosol)
   Genes: A1WI_RS20885 or (A1WI_RS07600 and A1WI_RS07600)

2. aconitase (half-reaction B, Isocitrate hydro-lyase), EC 4.2.1.3
   cis-Aconitate + H2O <=> Isocitrate  (cytosol)
   Genes: A1WI_RS20885 or (A1WI_RS07600 and A1WI_RS07600)

3. isocitrate dehydrogenase NAD irreversible
   Isocitrate + NAD+ => 2-Oxoglutarate + CO2 + NADH  (cytosol)

4. 2-oxoglutarate dehydrogenase, EC 1.2.4.2
   2-Oxoglutarate + H+ + Thiamine diphosphate => 3-Carboxy-1-hydroxypropyl-ThPP + CO2  (cytosol)
   Genes: 1182698.3.4489_12.peg or 1182698.3.4490_11.peg or 1182698.3.598_13.peg

5. 3-Carboxy-1-hydroxypropyl-ThPP:lipoamide, EC 1.2.4.2
   3-Carboxy-1-hydroxypropyl-ThPP + lipoamide <=> S-Succinyldihydrolipoamide + Thiamine diphosphate  (cytosol)
   Genes: 1182698.3.4489_12.peg or 1182698.3.4490_11.peg or 1182698.3.598_13.peg

6. Isocitrate Dehydrogenase (NADP), EC 1.1.1.42
   Isocitrate + NADP+ => 2-Oxoglutarate + CO2 + NADPH  (cytosol)
   Genes: 1182698.3.3280_7.peg

7. Isocitrate lyase, EC 4.1.3.1
   Isocitrate => glyoxylate + Succinate  (cytosol)
   Genes: 1182698.3.5_41.peg

8. succinate dehydrogenase
   FAD + Succinate => FADH2 + Fumarate  (cytosol)

9. fumarate reductase, EC 1.3.99.1
   Fumarate + Menaquinol 8 => Menaquinone 8 + Succinate  (cytosol)
   Genes: 1182698.3.187_26.peg or 1182698.3.188_24.peg or 1182698.3.190_22.peg

10. Malate dehydrogenase (menaquinone 8 as acceptor), EC 1.1.5.4
   L-malate + Menaquinone 8 => Menaquinol 8 + Oxaloacetate  (cytosol)
   Genes: 1182698.3.2931_40.peg

11. Malate Dehydrogenase, EC 1.1.1.299, 1.1.1.37
   L-malate + NAD+ <=> H+ + NADH + Oxaloacetate  (cytosol)
   Genes: 1182698.3.1768_38.peg or 1182698.3.1996_38.peg or 1182698.3.4408_38.peg

12. ITP oxaloacetate carboxy lyase adding ITP phosphoenolpyruvate forming, irreversible
   ITP(3-) + Oxaloacetate => CO2 + IDP(3-) + Phosphoenolpyruvate  (cytosol)
   Genes: A1WI_RS17420

13. Oxaloacetate synthase, reversible, EC 2.3.3.1, 2.3.3.3, 4.1.3.7
   Citrate + CoA + H+ <=> Acetyl-CoA + H2O + Oxaloacetate  (cytosol)
   Genes: 1182698.3.4496.peg

14. phosphoenolpyruvate carboxykinase, EC 4.1.1.49
   ATP + Oxaloacetate => ADP + CO2 + Phosphoenolpyruvate  (cytosol)
   Genes: A1WI_RS16100

15. succinate dehydrogenase (irreversible) (menaquinone8)
   Menaquinone 8 + Succinate => Fumarate + Menaquinol 8  (cytosol)
   Genes: 1182698.3.236_27.peg or 1182698.3.4493_33.peg or 1182698.3.4494_29.peg

16. fumarate reductase, EC 1.3.99.1
   2-Demethylmenaquinol 8 + Fumarate => 2-Demethylmenaquinone 8 + Succinate  (cytosol)
   Genes: 1182698.3.187_26.peg or 1182698.3.188_24.peg or 1182698.3.190_22.peg

17. succinate dehydrogenase (irreversible), EC 1.3.5.2
   Ubiquinone-8 + Succinate => Fumarate + Ubiquinol-8  (cytosol)
   Genes: 1182698.3.236_27.peg or 1182698.3.4493_33.peg or 1182698.3.4494_29.peg

18. fumarate reductase, EC 1.3.99.1
   Fumarate + Ubiquinol-8 => Ubiquinone-8 + Succinate  (cytosol)

19. succinyl-CoA synthetase (ADP-forming), EC 6.2.1.5
   ATP + CoA + Succinate <=> ADP + phosphate + Succinyl-CoA  (cytosol)
   Genes: 1182698.3.4487_20.peg or 1182698.3.4488_21.peg

20. succinyl-CoA:enzyme N6-(dihydrolipoyl)lysine S-succinyltransferase, irreversible
   dihydrolipoamide + Succinyl-CoA => S-Succinyldihydrolipoamide + CoA  (cytosol)
   Genes: 1182698.3.4489_12.peg or 1182698.3.4490_11.peg or 1182698.3.598_13.peg

21. Fumarase, EC 4.2.1.2
   Fumarate + H2O <=> L-malate  (cytosol)
   Genes: 1182698.3.154_35.peg or 1182698.3.173_36.peg or 1182698.3.3766_36.peg or 1182698.3.3768_34.peg or 1182698.3.4481_37.peg

22. (S)-Malate:FAD oxidoreductase, irreversible
   FAD + L-malate => FADH2 + Oxaloacetate  (cytosol)
   Genes: A1WI_RS09915 or WP_000758076.1

23. Malate dehydrogenase (ubiquinone 8 as acceptor), EC 1.1.5.4
   L-malate + Ubiquinone-8 => Oxaloacetate + Ubiquinol-8  (cytosol)
   Genes: 1182698.3.2931_40.peg

24. malic enzyme (NAD), EC 1.1.1.38
   L-malate + NAD+ => CO2 + NADH + Pyruvate  (cytosol)
   Genes: A1WI_RS06860 or WP_000433469.1

25. Citrate Lyase, EC 4.1.3.6
   Citrate => Acetate + Oxaloacetate  (cytosol)
   Genes: A1WI_RS02115 or (A1WI_RS02110 or WP_016243304.1) or A1WI_RS02120

26. succinate dehyrdogenase, EC 1.3.99.1
   FADH2 + Ubiquinone-8 <=> FAD + Ubiquinol-8  (cytosol)
   Genes: ((A1WI_RS02540 or WP_000775540.1 or A1WI_RS22520 or A1WI_RS22765) and (A1WI_RS02545 or A1WI_RS22770)) or A1WI_RS02530 or A1WI_RS02535

Subsystem: Citric acid cycle